# Sulfur cycle - Paraclostridium bifermentans
KEGG pathway pbif01320
Organism: Paraclostridium bifermentans (Prokaryotes > Bacteria > Clostridia > Paraclostridium)
Derived from the reference map by orthology, which does not show that the pathway is active here.
Only part of this genome's gene assignments is listed here.
Class: Pathway map

Sulfur is one of the six most common chemical elements CHNOPS that constitute living organisms. This map shows a biogeochemical cycle of sulfur compounds and how different microorganisms are responsible for chemical transformations under different environments including atmospheric, hydrospheric and lithospheric environments. Details of chemical reactions and responsible enzymes are shown in map00920 for Sulfur metabolism. Here chemical transformations are represented by KEGG modules, including sulfur reduction from elemental sulfur to hydrogen sulfide by sulfur-reducing bacteria and archaea, sulfide oxidation from hydrogen sulfide to elemental sulfur by sulfur-oxidizing phototrophs, sulfur oxidataion from thiosulfate to sulfate by sulfur-oxidizing chemotrophs, dissimilatory sulfate reduction by sulfate-reducing bacteria and archaea, and assimilatory sulfate reduction by both prokaryotes and eukaryotes excluding animals.

Reactions:
* Hydrogen sulfide => L-Cysteine. O-Acetyl-L-serine + Hydrogen sulfide <=> L-Cysteine + Acetate (R00897, EC 2.5.1.47). Catalysed by cysteine synthase: cysK (KXZ80_06690).
* Links Hydrogen sulfide and Sulfur. Hydrogen sulfide + NAD+ <=> Sulfur + NADH + H+ (R10419, EC 1.8.1.18). Catalysed by CoA-dependent NAD(P)H sulfur oxidoreductase: KXZ80_03215.
* Links Hydrogen sulfide and Sulfur. Hydrogen sulfide + NADP+ <=> Sulfur + NADPH + H+ (R10438, EC 1.8.1.18). Catalysed by CoA-dependent NAD(P)H sulfur oxidoreductase: KXZ80_03215.

Modules complete in this genome:
* Cysteine biosynthesis, serine => cysteine (M00021)
* Sulfur reduction, sulfur => sulfide (M00986)
